One subsystem of Model Exported from COBRA Toolbox (LucianaMartins26/DielModels), a genome-scale metabolic model of Arabidopsis thaliana: 10 reactions and 32 genes.

- D-Glucose 1-phosphate + UTP_c -> Pyrophosphate_c + UDP-glucose in the unknownCompartment3. UDP-glucose pyrophosphorylase (EC 2.7.7.9), encoded by UGP2 [AT5G17310].
- H2O_c + 2 NAD+ + UDP-glucose -> H+_c + 2 NADH + UDP-glucuronate in the unknownCompartment3. UDP-glucose 6-dehydrogenase, putative (EC 1.1.1.22), encoded by UGD1 [AT1G26570] or UGD2 [AT3G29360] or UGD3 [AT5G15490] or UDG4 [AT5G39320].
- D-Ribulose 5-phosphate <-> D-Xylulose 5-phosphate in the unknownCompartment3. ribulose-phosphate 3-epimerase, cytosolic, putative / pentose-5-phosphate 3-epimerase, putative (EC 5.1.3.1), encoded by AT1G63290 or AT3G01850 or RPE [AT5G61410].
- ATP_c + D-Xylulose <-> ADP_c + D-Xylulose 5-phosphate in the unknownCompartment3. xylose isomerase family protein (EC 2.7.1.17), encoded by XK-2 [AT5G49650].
- D-Ribulose 5-phosphate <-> D-Xylulose 5-phosphate in the unknownCompartment6. ribulose-phosphate 3-epimerase, cytosolic, putative / pentose-5-phosphate 3-epimerase, putative (EC 5.1.3.1), encoded by AT1G63290 or AT3G01850 or RPE [AT5G61410].
- H2O_c -> 4-(4-Deoxy-beta-D-gluc-4-enuronosyl)-D-galacturonate + Pectate in the unknownCompartment3. polygalacturonase, putative / pectinase, putative (EC 3.2.1.15), encoded by AT3G15720 or AT3G59850 or AT5G14650 or AT5G17200.
- H2O_c -> 4-(4-Deoxy-alpha-D-gluc-4-enuronosyl)-D-galacturonate + Pectate in the unknownCompartment3. pectate lyase family protein (EC 4.2.2.2), encoded by AT1G30350 or AT3G09540 or AT3G24670 or AT3G27400 or AT3G55140 or AT4G13710 or AT5G09280 or AT5G55720.
- H2O_c + Pectin -> Methanol + Pectate in the unknownCompartment3. pectinesterase family protein (EC 3.1.1.11), encoded by AT1G11590 or PME2 [AT1G53830] or AT2G45220 or VGDH1 [AT2G47030] or AT3G43270 or AT5G04970 or AT5G19730 or AT5G49180.
- D-Xylose_c <-> D-Xylulose in the unknownCompartment3. xylulose kinase, putative (EC 5.3.1.5), encoded by AT5G57655.
- Digalacturonate + H2O_c -> 2 D-Galacturonate in the unknownCompartment3. PGA4 (POLYGALACTURONASE 4); polygalacturonase (EC 3.2.1.67), encoded by PGA4 [AT1G02790] or AT3G07850.

Subsystem: Pentose and glucuronate interconversions